Inositol phosphate metabolism in an organism or community that the file does not name
Subsystem of BF_LR (itsamit/BovineGut), a genome-scale metabolic model of an organism or community that the file does not name. It holds 8 reactions and 6 genes.
The model file names no subsystems; reactions are grouped by the subsystem or pathway that their identifiers have in BiGG, VMH, KEGG or MetaCyc, so a group may be only a fragment of its pathway.

1. 1D myo Inositol 1 phosphate phosphohydrolase (rxn00881_c0bf), EC 3.1.3.25
   Inositol 1-phosphate + H2O => Phosphate + L-Inositol  (c0bf)
   Genes: fig|6666666.1032887.peg.3604

2. ATP:1D-myo-inositol-1,3,4-trisphosphate 5-phosphotransferase (rxn02456_c0bf), EC 2.7.1.134, 2.7.1.159
   Inositol 1,3,4-trisphosphate + ATP <=> Inositol 1,3,4,5-tetrakisphosphate + ADP  (c0bf)
   Genes: fig|6666666.1032887.peg.1330 or fig|6666666.1032887.peg.3197

3. ATP:1D-myo-inositol-1,3,4-trisphosphate 6-phosphotransferase (rxn02457_c0bf), EC 2.7.1.159
   ATP + Inositol 1,3,4-trisphosphate <=> Inositol 1,3,4,6-tetrakisphosphate + ADP  (c0bf)
   Genes: fig|6666666.1032887.peg.1330 or fig|6666666.1032887.peg.3197

4. myo inositol hexakisphosphate 4 phosphohydrolase (rxn02418_c0bf), EC 3.1.3.26, 3.1.3.62
   Phytate + H2O <=> Inositol 1,2,3,5,6-pentakisphosphate + Phosphate + H+  (c0bf)
   Genes: fig|6666666.1032887.peg.3688

5. 1D myo Inositol 4 phosphate phosphohydrolase (rxn00882_c0bf), EC 3.1.3.25
   Inositol 4-phosphate + H2O => Phosphate + L-Inositol  (c0bf)
   Genes: fig|6666666.1032887.peg.3604

6. 3D 3 54 Trihydroxycyclohexane 1 2 dione acylhydrolase decyclizing (rxn12147_c0bf), EC 3.7.1.-, 3.7.1.22
   DKDI + H2O => 5-Deoxy glucuronic acid + H+  (c0bf)
   Genes: fig|6666666.1032887.peg.2174

7. 1D myo Inositol 1 phosphate phosphohydrolase (rxn00881_c0lr), EC 3.1.3.25
   Inositol 1-phosphate + H2O => L-Inositol + Phosphate  (c0lr)
   Genes: fig|6666666.1104740.peg.1827

8. 1D myo Inositol 4 phosphate phosphohydrolase (rxn00882_c0lr), EC 3.1.3.25
   Inositol 4-phosphate + H2O => Phosphate + L-Inositol  (c0lr)
   Genes: fig|6666666.1104740.peg.1827